A KEGG organism pathway
Organism: Aeromonas hydrophila YL17 (Prokaryotes > Bacteria > other Gammaproteobacteria > Aeromonas)
The steps and any description are KEGG's general ones. This genome's genes are matched to them by orthology.

Reaction sequence 1 (genes listed for only part of it):
1. Sulfur-carrier protein => Adenylyl-[sulfur-carrier protein]. Sulfur-carrier protein + ATP <=> Adenylyl-[sulfur-carrier protein] + Diphosphate (R07459, EC 2.7.7.73). Catalysed by sulfur carrier protein ThiS adenylyltransferase: AI20_17180.
2. Adenylyl-[sulfur-carrier protein] => Thiocarboxy-[sulfur-carrier protein]. [Enzyme]-S-sulfanylcysteine + Adenylyl-[sulfur-carrier protein] + Reduced acceptor <=> AMP + Thiocarboxy-[sulfur-carrier protein] + [Enzyme]-cysteine + Acceptor (R07461, EC 2.8.1.4). Catalysed by tRNA uracil 4-sulfurtransferase: AI20_10565.
3. New starting compound: L-Tyrosine => Iminoglycine. L-Tyrosine + S-Adenosyl-L-methionine + Reduced acceptor <=> Iminoglycine + 4-Cresol + 5'-Deoxyadenosine + L-Methionine + Acceptor (R10246, EC 4.1.99.19). Catalysed by 2-iminoacetate synthase: thiH (AI20_17165).
4. 1-Deoxy-D-xylulose 5-phosphate + Iminoglycine + Thiocarboxy-[sulfur-carrier protein] => 2-[(2R,5Z)-2-Carboxy-4-methylthiazol-5(2H)-ylidene]ethyl phosphate. 1-Deoxy-D-xylulose 5-phosphate + Iminoglycine + Thiocarboxy-[sulfur-carrier protein] <=> 2-[(2R,5Z)-2-Carboxy-4-methylthiazol-5(2H)-ylidene]ethyl phosphate + Sulfur-carrier protein + 2 H2O (R10247, EC 2.8.1.10). Catalysed by thiazole synthase: AI20_17170.
5. 2-[(2R,5Z)-2-Carboxy-4-methylthiazol-5(2H)-ylidene]ethyl phosphate => 2-(2-Carboxy-4-methylthiazol-5-yl)ethyl phosphate. Reaction R09977. No gene is listed for this step.
6. New starting compound: Aminoimidazole ribotide => 4-Amino-2-methyl-5-(phosphooxymethyl)pyrimidine. Aminoimidazole ribotide + S-Adenosyl-L-methionine <=> 4-Amino-2-methyl-5-(phosphooxymethyl)pyrimidine + 5'-Deoxyadenosine + L-Methionine + Formate + CO (R03472, EC 4.1.99.17). Catalysed by phosphomethylpyrimidine synthase: AI20_17190.
7. 4-Amino-2-methyl-5-(phosphooxymethyl)pyrimidine => 4-Amino-5-hydroxymethyl-2-methylpyrimidine diphosphate. ATP + 4-Amino-2-methyl-5-(phosphooxymethyl)pyrimidine <=> ADP + 4-Amino-5-hydroxymethyl-2-methylpyrimidine diphosphate (R04509, EC 2.7.4.7). Catalysed by hydroxymethylpyrimidine kinase / phosphomethylpyrimidine kinase / thiamine-phosphate diphosphorylase: AI20_17185.
8. 4-Amino-5-hydroxymethyl-2-methylpyrimidine diphosphate + 2-(2-Carboxy-4-methylthiazol-5-yl)ethyl phosphate => Thiamin monophosphate. 4-Amino-5-hydroxymethyl-2-methylpyrimidine diphosphate + 2-(2-Carboxy-4-methylthiazol-5-yl)ethyl phosphate <=> Thiamin monophosphate + Diphosphate + CO2 (R10712, EC 2.5.1.3). Catalysed by hydroxymethylpyrimidine kinase / phosphomethylpyrimidine kinase / thiamine-phosphate diphosphorylase: AI20_17185.
9. Thiamin monophosphate => Thiamin diphosphate. ATP + Thiamin monophosphate <=> ADP + Thiamin diphosphate (R00617, EC 2.7.4.16). Catalysed by thiamine-monophosphate kinase: AI20_02735.

Reaction sequence 2 (genes listed for only part of it):
1. 5-(2-Hydroxyethyl)-4-methylthiazole => 4-Methyl-5-(2-phosphooxyethyl)thiazole. Reaction R04448. No gene is listed for this step.
2. New starting compound: 4-Amino-5-hydroxymethyl-2-methylpyrimidine => 4-Amino-2-methyl-5-(phosphooxymethyl)pyrimidine. ATP + 4-Amino-5-hydroxymethyl-2-methylpyrimidine <=> ADP + 4-Amino-2-methyl-5-(phosphooxymethyl)pyrimidine (R03471, EC 2.7.1.49). Catalysed by hydroxymethylpyrimidine kinase / phosphomethylpyrimidine kinase / thiamine-phosphate diphosphorylase: AI20_17185.
3. 4-Amino-2-methyl-5-(phosphooxymethyl)pyrimidine => 4-Amino-5-hydroxymethyl-2-methylpyrimidine diphosphate. Reaction R04509 (AI20_17185), as in step 7 of reaction sequence 1.
4. 4-Amino-5-hydroxymethyl-2-methylpyrimidine diphosphate + 4-Methyl-5-(2-phosphooxyethyl)thiazole => Thiamin monophosphate. 4-Amino-5-hydroxymethyl-2-methylpyrimidine diphosphate + 4-Methyl-5-(2-phosphooxyethyl)thiazole <=> Diphosphate + Thiamin monophosphate (R03223, EC 2.5.1.3). Catalysed by hydroxymethylpyrimidine kinase / phosphomethylpyrimidine kinase / thiamine-phosphate diphosphorylase: AI20_17185.

Further reactions:
Thiamin monophosphate => Thiamine. Thiamin monophosphate + H2O <=> Thiamine + Orthophosphate (R02135, EC 3.1.3.1, 3.1.3.100). Catalysed by alkaline phosphatase: AI20_05405, AI20_05410; ribosome biogenesis GTPase / thiamine phosphate phosphatase: AI20_02065.
Thiamin diphosphate => Thiamin monophosphate. Thiamin diphosphate + H2O <=> Thiamin monophosphate + Orthophosphate (R00615, EC 3.6.1.-). Catalysed by ribosome biogenesis GTPase / thiamine phosphate phosphatase: AI20_02065.
Thiamin diphosphate => Thiamin triphosphate. Thiamin diphosphate + ADP <=> Thiamin triphosphate + AMP (R11319, EC 2.7.4.3). Catalysed by adenylate kinase: AI20_06965.
Thiamine => Thiamin monophosphate. ATP + Thiamine <=> ADP + Thiamin monophosphate (R02134, EC 2.7.1.89). Catalysed by thiamine kinase: AI20_06480.
D-Glyceraldehyde 3-phosphate + Pyruvate => 1-Deoxy-D-xylulose 5-phosphate. Pyruvate + D-Glyceraldehyde 3-phosphate <=> 1-Deoxy-D-xylulose 5-phosphate + CO2 (R05636, EC 2.2.1.7). Catalysed by 1-deoxy-D-xylulose-5-phosphate synthase: AI20_02765.
[Enzyme]-cysteine + L-Cysteine => [Enzyme]-S-sulfanylcysteine. [Enzyme]-cysteine + L-Cysteine <=> [Enzyme]-S-sulfanylcysteine + L-Alanine (R07460, EC 2.8.1.7). Catalysed by cysteine desulfurase: AI20_10315.

The pathway described above: Thiamine metabolism - Aeromonas hydrophila YL17
KEGG pathway ahd00730
Class: Metabolism > Metabolism of cofactors and vitamins

Modules complete in this genome:
Thiamine biosynthesis, prokaryotes, AIR (+ DXP/tyrosine) => TMP/TPP (M00127)
